One subsystem of AGORA2 Acinetobacter johnsonii SH046, a genome-scale metabolic model of Acinetobacter johnsonii SH046, version 2.01: 11 reactions and 13 genes.

- Formate + Nicotinamide adenine dinucleotide => Carbon dioxide + Nicotinamide adenine dinucleotide - reduced in the cytosol. Formate Dehydrogenase (EC 1.2.1.2), encoded by (g.2448.peg.474 or g.2448.peg.513) or g.2448.peg.361.
- Carbon dioxide + glycolaldehyde => proton + 3-hydroxypyruvate in the cytosol. Glycoaldehyde:CO2 ligase (EC 4.1.1.40), encoded by g.2448.peg.2832 or g.2448.peg.2633.
- 3-hydroxypyruvate <=> 2-Hydroxy-3-oxopropanoate in the cytosol. hydroxypyruvate isomerase (EC 5.3.1.22), encoded by g.2448.peg.678.
- 2-Hydroxy-3-oxopropanoate + proton + Nicotinamide adenine dinucleotide - reduced => D-glycerate + Nicotinamide adenine dinucleotide in the cytosol. tartronate semialdehyde reductase irreversible, encoded by g.2448.peg.250 or g.2448.peg.250.
- 2-Hydroxy-3-oxopropanoate + proton + Nicotinamide adenine dinucleotide phosphate - reduced <=> D-glycerate + Nicotinamide adenine dinucleotide phosphate in the cytosol. tartronate semialdehyde reductase, NADP (EC 1.1.1.60), encoded by g.2448.peg.250 or g.2448.peg.250.
- Oxidized ferredoxin + 2 L-glutamate <=> 2-Oxoglutarate + Reduced ferredoxin + L-glutamine in the cytosol. glu-L[c]:ferredoxin oxidoreductase (transaminating) (EC 1.4.7.1), encoded by 575586.4.2237_5.peg.
- Coenzyme A + proton + L-malate <=> Acetyl-CoA + glyoxylate + Water in the cytosol. Glyoxylate synthase, reversible (EC 2.3.3.9), encoded by 575586.4.2202_45.peg.
- glyoxylate + Water + Nicotinamide adenine dinucleotide => 2 proton + Nicotinamide adenine dinucleotide - reduced + oxalate(2-) in the cytosol. Glyoxylate Oxidase, encoded by g.2448.peg.1441.
- glyoxylate + proton + Nicotinamide adenine dinucleotide - reduced => glycolate + Nicotinamide adenine dinucleotide in the cytosol. Glycolate dehydrogenase (NAD) (EC 1.1.1.26), encoded by (g.2448.peg.828 and g.2448.peg.828) or g.2448.peg.828.
- glyoxylate + proton + Nicotinamide adenine dinucleotide phosphate - reduced => glycolate + Nicotinamide adenine dinucleotide phosphate in the cytosol. Glycolate Dehydrogenase (NADP) (EC 1.1.1.79), encoded by g.2448.peg.828 and g.2448.peg.828.
- 2-phosphonatoglycolate(3-) + Water => glycolate + hydrogenphosphate in the cytosol. Phosphoglycolate Phosphatase (EC 3.1.3.18), encoded by g.2448.peg.274 or g.2448.peg.3062.

Subsystem: Glyoxylate and dicarboxylate metabolism